Pathway: Metabolic pathways - Leeuwenhoekiella palythoae (part 4 of 6)
KEGG pathway lpal01100
Organism: Leeuwenhoekiella palythoae (Prokaryotes > Bacteria > Bacteroidota > Leeuwenhoekiella)
Projected from a reference pathway through KEGG orthologs, so not all of it need apply to this organism.
Only part of this genome's gene assignments is listed here.

## Methionine degradation (module M00035, partly present)
(3) S-Adenosyl-L-homocysteine <=> L-Homocysteine. S-Adenosyl-L-homocysteine + H2O <=> Adenosine + L-Homocysteine (R00192, EC 3.13.2.1). Catalysed by adenosylhomocysteinase: ahcY (LDL79_08215).
(4) L-Serine + L-Homocysteine <=> L-Cystathionine. Reaction R01290 (LDL79_03265, LDL79_13670), as in step 1 of module M00338.

## C1-unit interconversion, prokaryotes (module M00140, partly present)
(1) Tetrahydrofolate <=> 5,10-Methylenetetrahydrofolate. 5,10-Methylenetetrahydrofolate + Glycine + H2O <=> Tetrahydrofolate + L-Serine (R00945, EC 2.1.2.1). Catalysed by glycine hydroxymethyltransferase: LDL79_13575.
(2) 5,10-Methylenetetrahydrofolate <=> 5,10-Methenyltetrahydrofolate. 5,10-Methylenetetrahydrofolate + NADP+ <=> 5,10-Methenyltetrahydrofolate + NADPH (R01220, EC 1.5.1.5). Catalysed by methylenetetrahydrofolate dehydrogenase (NADP+) / methenyltetrahydrofolate cyclohydrolase: folD (LDL79_11575).
(3) 5,10-Methenyltetrahydrofolate <=> 10-Formyltetrahydrofolate. 5,10-Methenyltetrahydrofolate + H2O <=> 10-Formyltetrahydrofolate + H+ (R01655, EC 3.5.4.9). Catalysed by methylenetetrahydrofolate dehydrogenase (NADP+) / methenyltetrahydrofolate cyclohydrolase: folD.
(4) 10-Formyltetrahydrofolate <=> Tetrahydrofolate. Reaction R00943.

## C4-dicarboxylic acid cycle, phosphoenolpyruvate carboxykinase type (module M00170, partly present)
(1) Phosphoenolpyruvate <=> Oxaloacetate. Orthophosphate + Oxaloacetate <=> H2O + Phosphoenolpyruvate + CO2 (R00345, EC 4.1.1.31). Catalysed by phosphoenolpyruvate carboxylase: LDL79_15850.
(2) Oxaloacetate <=> L-Aspartate. L-Aspartate + 2-Oxoglutarate <=> Oxaloacetate + L-Glutamate (R00355, EC 2.6.1.1). Catalysed by aspartate aminotransferase: LDL79_04340, LDL79_12275.
(3) L-Aspartate <=> Oxaloacetate. Reaction R00355 (LDL79_04340, LDL79_12275), as in step 2 of module M00170.
(4) Oxaloacetate <=> Phosphoenolpyruvate. Reaction R00341 (pckA), as in step 1 of module M00003.

## Isoleucine biosynthesis, pyruvate => 2-oxobutanoate (module M00535, partly present)
(1) Pyruvate <=> (R)-2-Methylmalate. Reaction R07399.
(2) (R)-2-Methylmalate <=> 2-Methylmaleate. (R)-2-Methylmalate <=> 2-Methylmaleate + H2O (R03896, EC 4.2.1.35). Catalysed by 3-isopropylmalate/(R)-2-methylmalate dehydratase large subunit: leuC; 3-isopropylmalate/(R)-2-methylmalate dehydratase small subunit: leuD.
(3) 2-Methylmaleate <=> D-erythro-3-Methylmalate. 2-Methylmaleate + H2O <=> D-erythro-3-Methylmalate (R03898, EC 4.2.1.35). Catalysed by 3-isopropylmalate/(R)-2-methylmalate dehydratase large subunit: leuC; 3-isopropylmalate/(R)-2-methylmalate dehydratase small subunit: leuD.
(4) D-erythro-3-Methylmalate <=> 2-Oxobutanoate. 2-Oxobutanoate + CO2 + NADH + H+ <=> D-erythro-3-Methylmalate + NAD+ (R00994, EC 1.1.1.85). Catalysed by 3-isopropylmalate dehydrogenase: leuB.

## Hydroxyproline degradation, trans-4-hydroxy-L-proline => 2-oxoglutarate (module M00948, partly present)
(1) Hydroxyproline <=> cis-4-Hydroxy-D-proline (R03296, EC 5.1.1.8). Catalysed by 4-hydroxyproline epimerase: LDL79_09575.
(2) cis-4-Hydroxy-D-proline <=> 1-Pyrroline-4-hydroxy-2-carboxylate. Reaction R11428.
(3) 1-Pyrroline-4-hydroxy-2-carboxylate <=> 2,5-Dioxopentanoate. 1-Pyrroline-4-hydroxy-2-carboxylate + H2O <=> 2,5-Dioxopentanoate + Ammonia (R02280, EC 3.5.4.22). Catalysed by 1-pyrroline-4-hydroxy-2-carboxylate deaminase: LDL79_09560.
(4) 2,5-Dioxopentanoate <=> 2-Oxoglutarate. 2,5-Dioxopentanoate + NADP+ + H2O <=> 2-Oxoglutarate + NADPH + H+ (R00264, EC 1.2.1.26). Catalysed by 2,5-dioxopentanoate dehydrogenase: LDL79_09565.

## Thiamine biosynthesis, archaea, AIR (+ NAD+) => TMP/TPP (module M00896, partly present)
(1) Glycine + NAD+ <=> ADP-5-ethyl-4-methylthiazole-2-carboxylate. Reaction R12026.
(2) ADP-5-ethyl-4-methylthiazole-2-carboxylate <=> 2-(2-Carboxy-4-methylthiazol-5-yl)ethyl phosphate. Reaction R10711.
(3) New starting compound: Aminoimidazole ribotide <=> 4-Amino-2-methyl-5-(phosphooxymethyl)pyrimidine. Reaction R03472.
(4) 4-Amino-2-methyl-5-(phosphooxymethyl)pyrimidine <=> 4-Amino-5-hydroxymethyl-2-methylpyrimidine diphosphate. Reaction R04509 (thiD), as in step 3 of module M00899.
(5) 4-Amino-5-hydroxymethyl-2-methylpyrimidine diphosphate + 2-(2-Carboxy-4-methylthiazol-5-yl)ethyl phosphate <=> Thiamin monophosphate. 4-Amino-5-hydroxymethyl-2-methylpyrimidine diphosphate + 2-(2-Carboxy-4-methylthiazol-5-yl)ethyl phosphate <=> Thiamin monophosphate + Diphosphate + CO2 (R10712, EC 2.5.1.3). Catalysed by thiamine-phosphate pyrophosphorylase: thiE.
(6) Thiamin monophosphate <=> Thiamin diphosphate. ATP + Thiamin monophosphate <=> ADP + Thiamin diphosphate (R00617, EC 2.7.4.16). Catalysed by thiamine-monophosphate kinase: thiL (LDL79_05925).

## Serine biosynthesis, glycerate-3P => serine (module M00020, partly present)
(1) 3-Phospho-D-glycerate <=> 3-Phosphonooxypyruvate. 3-Phospho-D-glycerate + NAD+ <=> 3-Phosphonooxypyruvate + NADH + H+ (R01513, EC 1.1.1.95). Catalysed by D-3-phosphoglycerate dehydrogenase / 2-oxoglutarate reductase: LDL79_06150, LDL79_14315.
(2) 3-Phosphonooxypyruvate <=> O-Phospho-L-serine. O-Phospho-L-serine + 2-Oxoglutarate <=> 3-Phosphonooxypyruvate + L-Glutamate (R04173, EC 2.6.1.52). Catalysed by phosphoserine aminotransferase: serC (LDL79_14320).
(3) O-Phospho-L-serine <=> L-Serine. Reaction R00582.

## Propanoyl-CoA metabolism, propanoyl-CoA => succinyl-CoA (module M00741, partly present)
(1) Propanoyl-CoA <=> (S)-Methylmalonyl-CoA. Reaction R01859.
(2) (S)-Methylmalonyl-CoA <=> (R)-Methylmalonyl-CoA. (R)-Methylmalonyl-CoA <=> (S)-Methylmalonyl-CoA (R02765, EC 5.1.99.1). Catalysed by methylmalonyl-CoA/ethylmalonyl-CoA epimerase: mce (LDL79_07270).
(3) (R)-Methylmalonyl-CoA <=> Succinyl-CoA (R00833, EC 5.4.99.2). Catalysed by methylmalonyl-CoA mutase: LDL79_16735, scpA (LDL79_16740).

## CMP-Neu5Ac biosynthesis, bacteria, UDP-GlcNAc => CMP-Neu5Ac (module M00922, partly present)
(1) UDP-N-acetyl-alpha-D-glucosamine <=> N-Acetyl-D-mannosamine. UDP-N-acetyl-alpha-D-glucosamine + H2O <=> N-Acetyl-D-mannosamine + UDP (R00414, EC 3.2.1.183). Catalysed by UDP-N-acetylglucosamine 2-epimerase (hydrolysing): neuC (LDL79_03605).
(2) N-Acetyl-D-mannosamine <=> N-Acetylneuraminate. N-Acetylneuraminate + Orthophosphate <=> N-Acetyl-D-mannosamine + Phosphoenolpyruvate + H2O (R01804, EC 2.5.1.56). Catalysed by N-acetylneuraminate synthase: neuB (LDL79_03610).
(3) N-Acetylneuraminate <=> CMP-N-acetylneuraminate. Reaction R01117.

## UDP-Xyl/L-Ara biosynthesis, UDP-Glc => UDP-Xyl => UDP-L-Ala (module M00997, partly present)
(1) UDP-glucose <=> UDP-glucuronate. UDP-glucose + H2O + 2 NAD+ <=> UDP-glucuronate + 2 NADH + 2 H+ (R00286, EC 1.1.1.22). Catalysed by UDPglucose 6-dehydrogenase: LDL79_02840.
(2) UDP-glucuronate <=> UDP-D-xylose. UDP-glucuronate <=> UDP-D-xylose + CO2 (R01384, EC 4.1.1.35). Catalysed by UDP-glucuronate decarboxylase: LDL79_02770.
(3) UDP-D-xylose <=> UDP-L-arabinose. Reaction R01473.

## Lutein biosynthesis, plants, lycopene => lutein (module M01040, partly present)
(1) Lycopene <=> delta-Carotene. Reaction R06963.
(2) delta-Carotene <=> alpha-Carotene (R06962, EC 5.5.1.19). Catalysed by lycopene beta-cyclase: LDL79_06510.
(3) alpha-Carotene <=> Zeinoxanthin. alpha-Carotene + 2 Reduced ferredoxin + H+ + Oxygen <=> Zeinoxanthin + 2 Oxidized ferredoxin + H2O (R07530, EC 1.14.15.24). Catalysed by beta-carotene 3-hydroxylase: LDL79_13870.
(4) Zeinoxanthin <=> Lutein. Reaction R07531.

## Further reactions
(S)-3-Hydroxyhexadecanoyl-CoA <=> 3-Oxopalmitoyl-CoA. (S)-3-Hydroxyhexadecanoyl-CoA + NAD+ <=> 3-Oxopalmitoyl-CoA + NADH + H+ (R04737, EC 1.1.1.35). Catalysed by 3-hydroxyacyl-CoA dehydrogenase: LDL79_00175.
3-Oxopalmitoyl-CoA <=> Tetradecanoyl-CoA + Acetyl-CoA. Tetradecanoyl-CoA + Acetyl-CoA <=> CoA + 3-Oxopalmitoyl-CoA (R03991, EC 2.3.1.16). Catalysed by acetyl-CoA acyltransferase: LDL79_00185.
(S)-3-Hydroxytetradecanoyl-CoA <=> 3-Oxotetradecanoyl-CoA. (S)-3-Hydroxytetradecanoyl-CoA + NAD+ <=> 3-Oxotetradecanoyl-CoA + NADH (R04739, EC 1.1.1.35). Catalysed by 3-hydroxyacyl-CoA dehydrogenase: LDL79_00175.
3-Oxotetradecanoyl-CoA <=> Lauroyl-CoA + Acetyl-CoA. Lauroyl-CoA + Acetyl-CoA <=> CoA + 3-Oxotetradecanoyl-CoA (R03858, EC 2.3.1.16). Catalysed by acetyl-CoA acyltransferase: LDL79_00185.
(S)-3-Hydroxydodecanoyl-CoA <=> 3-Oxododecanoyl-CoA. (S)-3-Hydroxydodecanoyl-CoA + NAD+ <=> 3-Oxododecanoyl-CoA + NADH + H+ (R04741, EC 1.1.1.35). Catalysed by 3-hydroxyacyl-CoA dehydrogenase: LDL79_00175.
3-Oxododecanoyl-CoA <=> Decanoyl-CoA + Acetyl-CoA. Decanoyl-CoA + Acetyl-CoA <=> CoA + 3-Oxododecanoyl-CoA (R04742, EC 2.3.1.16). Catalysed by acetyl-CoA acyltransferase: LDL79_00185.
(S)-Hydroxydecanoyl-CoA <=> 3-Oxodecanoyl-CoA. (S)-Hydroxydecanoyl-CoA + NAD+ <=> 3-Oxodecanoyl-CoA + NADH + H+ (R04743, EC 1.1.1.35). Catalysed by 3-hydroxyacyl-CoA dehydrogenase: LDL79_00175.
3-Oxodecanoyl-CoA <=> Octanoyl-CoA + Acetyl-CoA. Octanoyl-CoA + Acetyl-CoA <=> CoA + 3-Oxodecanoyl-CoA (R03778, EC 2.3.1.16). Catalysed by acetyl-CoA acyltransferase: LDL79_00185.
(S)-3-Hydroxyoctanoyl-CoA <=> 3-Oxooctanoyl-CoA. (S)-3-Hydroxyoctanoyl-CoA + NAD+ <=> 3-Oxooctanoyl-CoA + NADH + H+ (R04745, EC 1.1.1.35). Catalysed by 3-hydroxyacyl-CoA dehydrogenase: LDL79_00175.
3-Oxooctanoyl-CoA <=> Hexanoyl-CoA + Acetyl-CoA. Hexanoyl-CoA + Acetyl-CoA <=> CoA + 3-Oxooctanoyl-CoA (R04747, EC 2.3.1.16). Catalysed by acetyl-CoA acyltransferase: LDL79_00185.
(S)-Hydroxyhexanoyl-CoA <=> 3-Oxohexanoyl-CoA. (S)-Hydroxyhexanoyl-CoA + NAD+ <=> 3-Oxohexanoyl-CoA + NADH + H+ (R04748, EC 1.1.1.35). Catalysed by 3-hydroxyacyl-CoA dehydrogenase: LDL79_00175.
3-Oxohexanoyl-CoA <=> Butanoyl-CoA + Acetyl-CoA. Acetyl-CoA + Butanoyl-CoA <=> CoA + 3-Oxohexanoyl-CoA (R01177, EC 2.3.1.16, 2.3.1.9). Catalysed by acetyl-CoA C-acetyltransferase: LDL79_01210; acetyl-CoA acyltransferase: LDL79_00185.
Crotonoyl-CoA <=> (S)-3-Hydroxybutanoyl-CoA. (S)-3-Hydroxybutanoyl-CoA <=> Crotonoyl-CoA + H2O (R03026, EC 4.2.1.150). Catalysed by short-chain-enoyl-CoA hydratase: LDL79_06680.
(S)-3-Hydroxybutanoyl-CoA <=> Acetoacetyl-CoA. (S)-3-Hydroxybutanoyl-CoA + NAD+ <=> Acetoacetyl-CoA + NADH + H+ (R01975, EC 1.1.1.35). Catalysed by 3-hydroxyacyl-CoA dehydrogenase: LDL79_00175.
3-Oxopropanoate <=> 3-Hydroxypropanoate. 3-Hydroxypropanoate + NADP+ <=> 3-Oxopropanoate + NADPH + H+ (R09289, EC 1.1.1.-). Catalysed by 3-hydroxy acid dehydrogenase / malonic semialdehyde reductase: LDL79_07615.
3-Oxo-OPC8-CoA <=> OPC6-CoA. OPC6-CoA + Acetyl-CoA <=> CoA + 3-Oxo-OPC8-CoA (R07891, EC 2.3.1.16). Catalysed by acetyl-CoA acyltransferase: LDL79_00185.
3-Oxo-OPC6-CoA <=> OPC4-CoA. OPC4-CoA + Acetyl-CoA <=> CoA + 3-Oxo-OPC6-CoA (R07895, EC 2.3.1.16). Catalysed by acetyl-CoA acyltransferase: LDL79_00185.
3-Oxo-OPC4-CoA <=> (+)-7-Isojasmonic acid CoA. (+)-7-Isojasmonic acid CoA + Acetyl-CoA <=> CoA + 3-Oxo-OPC4-CoA (R07899, EC 2.3.1.16). Catalysed by acetyl-CoA acyltransferase: LDL79_00185.
(2S)-Ethylmalonyl-CoA <=> (2R)-Ethylmalonyl-CoA (R09979, EC 5.1.99.1). Catalysed by methylmalonyl-CoA/ethylmalonyl-CoA epimerase: mce.
2-Oxoglutarate <=> L-Glutamate. L-Glutamate + NADP+ + H2O <=> 2-Oxoglutarate + Ammonia + NADPH + H+ (R00248, EC 1.4.1.13, 1.4.1.4). Catalysed by glutamate dehydrogenase (NADP+): gdhA (LDL79_07840); glutamate synthase (NADPH) small chain: LDL79_15185.
D-Erythrose 4-phosphate + Glycerone phosphate <=> Sedoheptulose 1,7-bisphosphate. Sedoheptulose 1,7-bisphosphate <=> Glycerone phosphate + D-Erythrose 4-phosphate (R01829, EC 4.1.2.13). Catalysed by fructose-bisphosphate aldolase, class II: fbaA.
15-cis-Phytoene <=> all-trans-Phytofluene. 15-cis-Phytoene + Acceptor <=> all-trans-Phytofluene + Reduced acceptor (R09692, EC 1.3.99.28, 1.3.99.29, 1.3.99.31). Catalysed by phytoene desaturase: crtI (LDL79_13880).
all-trans-Phytofluene <=> all-trans-zeta-Carotene. all-trans-Phytofluene + Acceptor <=> all-trans-zeta-Carotene + Reduced acceptor (R04787, EC 1.3.99.28, 1.3.99.29, 1.3.99.31). Catalysed by phytoene desaturase: crtI.
all-trans-zeta-Carotene <=> all-trans-Neurosporene. all-trans-zeta-Carotene + Reduced acceptor + Oxygen <=> all-trans-Neurosporene + 2 H2O + Acceptor (R04798, EC 1.3.99.26, 1.3.99.28, 1.3.99.31). Catalysed by phytoene desaturase: crtI.
all-trans-Neurosporene <=> Lycopene. all-trans-Neurosporene + Reduced acceptor + Oxygen <=> Lycopene + Acceptor + 2 H2O (R04800, EC 1.3.99.26, 1.3.99.31). Catalysed by phytoene desaturase: crtI.
5-Oxopentanoate <=> Glutarate. 5-Oxopentanoate + NAD+ + H2O <=> Glutarate + NADH + H+ (R02401, EC 1.2.1.20). Catalysed by succinate-semialdehyde dehydrogenase / glutarate-semialdehyde dehydrogenase: LDL79_00700, LDL79_14345.
Glutaryl-CoA <=> Crotonoyl-CoA. Glutaryl-CoA + Electron-transferring flavoprotein <=> Crotonoyl-CoA + Reduced electron-transferring flavoprotein + CO2 (R02488, EC 1.3.8.6). Catalysed by glutaryl-CoA dehydrogenase: LDL79_06630, LDL79_08510.
L-2-Aminoadipate 6-semialdehyde <=> L-2-Aminoadipate (R13037). Catalysed by L-aminoadipate-semialdehyde dehydrogenase: LDL79_07585.
Hydroxypyruvate <=> D-Glycerate. D-Glycerate + NAD+ <=> Hydroxypyruvate + NADH + H+ (R01388, EC 1.1.1.81). Catalysed by glyoxylate/hydroxypyruvate reductase: LDL79_09360.
D-Glycerate <=> 2-Phospho-D-glycerate. D-Glycerate + ATP <=> 2-Phospho-D-glycerate + ADP (R08572, EC 2.7.1.165). Catalysed by glycerate 2-kinase: LDL79_06430.
Hydroxypyruvate <=> D-Glycerate. D-Glycerate + NADP+ <=> Hydroxypyruvate + NADPH + H+ (R01392, EC 1.1.1.79, 1.1.1.81). Catalysed by glyoxylate/hydroxypyruvate reductase: LDL79_09360.
Uridine <=> alpha-D-Ribose 1-phosphate. Uridine + Orthophosphate <=> Uracil + alpha-D-Ribose 1-phosphate (R01876, EC 2.4.2.3). Catalysed by uridine phosphorylase: LDL79_01645.
2-Methoxy-6-all-trans-polyprenyl-1,4-benzoquinol <=> 5-Methoxy-2-methyl-3-(all-trans-polyprenyl)benzene-1,4-diol. S-Adenosyl-L-methionine + 2-Methoxy-6-all-trans-polyprenyl-1,4-benzoquinol <=> S-Adenosyl-L-homocysteine + 5-Methoxy-2-methyl-3-(all-trans-polyprenyl)benzene-1,4-diol (R09737, EC 2.1.1.201). Catalysed by demethylmenaquinone methyltransferase / 2-methoxy-6-polyprenyl-1,4-benzoquinol methylase: ubiE.
D-Xylulose <=> D-Xylulose 5-phosphate. ATP + D-Xylulose <=> ADP + D-Xylulose 5-phosphate (R01639, EC 2.7.1.17). Catalysed by xylulokinase: LDL79_01545.
Cob(II)yrinate a,c diamide <=> Adenosyl cobyrinate a,c diamide. 2 ATP + 2 Cob(II)yrinate a,c diamide + [Reduced NADPH---hemoprotein reductase] <=> 2 Triphosphate + 2 Adenosyl cobyrinate a,c diamide + [Oxidized NADPH---hemoprotein reductase] (R12184, EC 2.5.1.17). Catalysed by cob(I)alamin adenosyltransferase: LDL79_02975.
(3S)-3-Hydroxyadipyl-CoA <=> 3-Oxoadipyl-CoA. (3S)-3-Hydroxyadipyl-CoA + NAD+ <=> 3-Oxoadipyl-CoA + NADH + H+ (R06941, EC 1.1.1.157). Catalysed by 3-hydroxybutyryl-CoA dehydrogenase: LDL79_17025.
3-Oxoadipyl-CoA <=> Succinyl-CoA. Succinyl-CoA + Acetyl-CoA <=> CoA + 3-Oxoadipyl-CoA (R00829, EC 2.3.1.16). Catalysed by acetyl-CoA acyltransferase: LDL79_00185.
3,4-Dihydroxy-L-phenylalanine <=> 4,5-seco-Dopa. 3,4-Dihydroxy-L-phenylalanine + Oxygen <=> 4,5-seco-Dopa (R08836, EC 1.13.11.-). Catalysed by 4,5-DOPA dioxygenase extradiol: ygiD (LDL79_08745).
Coproporphyrin III <=> Fe-coproporphyrin III. Fe-coproporphyrin III + 2 H+ <=> Coproporphyrin III + Fe2+ (R11329, EC 4.99.1.9). Catalysed by protoporphyrin/coproporphyrin ferrochelatase: hemH.
(Z)-But-2-ene-1,2,3-tricarboxylate <=> (2S,3R)-3-Hydroxybutane-1,2,3-tricarboxylate. (2S,3R)-3-Hydroxybutane-1,2,3-tricarboxylate <=> (Z)-But-2-ene-1,2,3-tricarboxylate + H2O (R04425, EC 4.2.1.99). Catalysed by aconitate hydratase A / 2-methylisocitrate dehydratase: LDL79_14880.
L-Leucine <=> 4-Methyl-2-oxopentanoate. L-Leucine + 2-Oxoglutarate <=> 4-Methyl-2-oxopentanoate + L-Glutamate (R01090, EC 2.6.1.42). Catalysed by branched-chain amino acid aminotransferase: LDL79_01420, LDL79_03765.
4-Methyl-2-oxopentanoate + Thiamin diphosphate <=> 3-Methyl-1-hydroxybutyl-ThPP + CO2 (R07601, EC 1.2.4.4). Catalysed by 2-oxoisovalerate dehydrogenase E1 component: LDL79_01625.
3-Methyl-1-hydroxybutyl-ThPP + Enzyme N6-(lipoyl)lysine <=> [Dihydrolipoyllysine-residue (2-methylpropanoyl)transferase] S-(3-methylbutanoyl)dihydrolipoyllysine + Thiamin diphosphate (R07602, EC 1.2.4.4). Catalysed by 2-oxoisovalerate dehydrogenase E1 component: LDL79_01625.
3-Methylcrotonyl-CoA <=> 3-Methylglutaconyl-CoA. ATP + 3-Methylcrotonyl-CoA + HCO3- <=> ADP + Orthophosphate + 3-Methylglutaconyl-CoA (R04138, EC 6.4.1.4). Catalysed by 3-methylcrotonyl-CoA carboxylase beta subunit: LDL79_03350.
(S)-3-Hydroxy-3-methylglutaryl-CoA <=> Acetoacetate. (S)-3-Hydroxy-3-methylglutaryl-CoA <=> Acetyl-CoA + Acetoacetate (R01360, EC 4.1.3.4). Catalysed by hydroxymethylglutaryl-CoA lyase: LDL79_14845.
D-Glyceraldehyde 3-phosphate + Pyruvate <=> 1-Deoxy-D-xylulose 5-phosphate. Pyruvate + D-Glyceraldehyde 3-phosphate <=> 1-Deoxy-D-xylulose 5-phosphate + CO2 (R05636, EC 2.2.1.7). Catalysed by 1-deoxy-D-xylulose-5-phosphate synthase: LDL79_05670.
Coenzyme M 7-mercaptoheptanoylthreonine-phosphate heterodisulfide <=> Coenzyme B + Coenzyme M. Coenzyme M 7-mercaptoheptanoylthreonine-phosphate heterodisulfide + Dihydromethanophenazine <=> Coenzyme B + Coenzyme M + Methanophenazine (R04540, EC 1.8.98.1). Catalysed by heterodisulfide reductase subunit D: LDL79_12595.
Indoleglycerol phosphate <=> Indole. Indoleglycerol phosphate <=> Indole + D-Glyceraldehyde 3-phosphate (R02340, EC 4.2.1.20). Catalysed by tryptophan synthase alpha chain: trpA; tryptophan synthase beta chain: trpB.
Acetate <=> Acetyl-CoA. ATP + Acetate + CoA <=> AMP + Diphosphate + Acetyl-CoA (R00235, EC 6.2.1.1). Catalysed by acetyl-CoA synthetase: acs (LDL79_06285).
5,10-Methylenetetrahydrofolate <=> 5-Methyltetrahydrofolate. 5-Methyltetrahydrofolate + NAD+ <=> 5,10-Methylenetetrahydrofolate + NADH + H+ (R07168, EC 1.5.1.54). Catalysed by methylenetetrahydrofolate reductase (NADH): metF (LDL79_09455).
2-Oxo-3-hydroxy-4-phosphobutanoate <=> O-Phospho-4-hydroxy-L-threonine. O-Phospho-4-hydroxy-L-threonine + 2-Oxoglutarate <=> 2-Oxo-3-hydroxy-4-phosphobutanoate + L-Glutamate (R05085, EC 2.6.1.52). Catalysed by phosphoserine aminotransferase: serC.
3-Amino-2-oxopropyl phosphate <=> Pyridoxine phosphate. 3-Amino-2-oxopropyl phosphate + 1-Deoxy-D-xylulose 5-phosphate <=> Pyridoxine phosphate + Orthophosphate + 2 H2O (R05838, EC 2.6.99.2). Catalysed by pyridoxine 5-phosphate synthase: LDL79_05135.
Pyridoxine phosphate <=> Pyridoxal phosphate. Pyridoxine phosphate + Oxygen <=> Hydrogen peroxide + Pyridoxal phosphate (R00278, EC 1.4.3.5). Catalysed by pyridoxamine 5'-phosphate oxidase: pdxH (LDL79_14650).
O-Phospho-L-serine <=> N-[(2S)-2-Amino-2-carboxyethyl]-L-glutamate. O-Phospho-L-serine + L-Glutamate <=> N-[(2S)-2-Amino-2-carboxyethyl]-L-glutamate + Orthophosphate (R11705, EC 2.5.1.140). Catalysed by N-(2-amino-2-carboxyethyl)-L-glutamate synthase: sbnA (LDL79_01085).
Thiamin monophosphate <=> Thiamine. Thiamin monophosphate + H2O <=> Thiamine + Orthophosphate (R02135, EC 3.1.3.1, 3.1.3.100). Catalysed by alkaline phosphatase: LDL79_08885, LDL79_08890; ribosome biogenesis GTPase / thiamine phosphate phosphatase: rsgA (LDL79_04845).
ADP-glucose <=> Amylose. ADP-glucose + Amylose <=> ADP + Amylose (R02421, EC 2.4.1.21). Catalysed by starch synthase: LDL79_08040, LDL79_16520.
Amylose <=> Starch (R02110, EC 2.4.1.18). Catalysed by 1,4-alpha-glucan branching enzyme: glgB (LDL79_00760), LDL79_09060.
L-Threonine <=> 2-Oxobutanoate. L-Threonine <=> 2-Oxobutanoate + Ammonia (R00996, EC 4.3.1.19). Catalysed by threonine dehydratase: ilvA (LDL79_14385).
(Gal)1 (GlcNAc)2 (S)1 <=> (Gal)1 (GlcNAc)1 (S)1. G13074 + H2O <=> G01391 + N-Acetyl-D-glucosamine (R07809, EC 3.2.1.52). Catalysed by hexosaminidase: LDL79_10040, LDL79_10255.
(Gal)1 (GlcNAc)2 (S)2 <=> (Gal)1 (GlcNAc)1 (S)1. G13073 + H2O <=> G01391 + N-Acetyl-D-glucosamine 6-sulfate (R07810, EC 3.2.1.52). Catalysed by hexosaminidase: LDL79_10040, LDL79_10255.
7,8-Dihydroneopterin 3'-triphosphate <=> 6-Pyruvoyltetrahydropterin. 7,8-Dihydroneopterin 3'-triphosphate <=> 6-Pyruvoyltetrahydropterin + Triphosphate (R04286, EC 4.2.3.12). Catalysed by 6-pyruvoyltetrahydropterin/6-carboxytetrahydropterin synthase: LDL79_03100, LDL79_07395.
L-Serine <=> O-Acetyl-L-serine. L-Serine + Acetyl-CoA <=> O-Acetyl-L-serine + CoA (R00586, EC 2.3.1.30). Catalysed by serine O-acetyltransferase: LDL79_02790, LDL79_15775.
N-Acetyl-D-mannosamine 6-phosphate <=> N-Acetylneuraminate 9-phosphate. N-Acetylneuraminate 9-phosphate + Orthophosphate <=> N-Acetyl-D-mannosamine 6-phosphate + Phosphoenolpyruvate + H2O (R04435, EC 2.5.1.56). Catalysed by N-acetylneuraminate synthase: neuB.
Ammonia <=> L-Glutamine. ATP + L-Glutamate + Ammonia <=> ADP + Orthophosphate + L-Glutamine (R00253, EC 6.3.1.2). Catalysed by glutamine synthetase: LDL79_11900, LDL79_11905.
(2R)-3-Sulfolactate <=> 3-Sulfopyruvate. (2R)-3-Sulfolactate + NAD+ <=> 3-Sulfopyruvate + NADH + H+ (R07136, EC 1.1.1.37). Catalysed by malate dehydrogenase: LDL79_11660.
N-Acetylornithine <=> L-Ornithine. N-Acetylornithine + H2O <=> Acetate + L-Ornithine (R00669, EC 3.5.1.16). Catalysed by acetylornithine deacetylase: LDL79_14430.
3-Dehydrosphinganine <=> Sphinganine. Sphinganine + NADP+ <=> 3-Dehydrosphinganine + NADPH + H+ (R02978, EC 1.1.1.102). Catalysed by 3-dehydrosphinganine reductase: LDL79_01810.
L-Ribulose 5-phosphate <=> D-Xylulose 5-phosphate (R05850, EC 5.1.3.4). Catalysed by L-ribulose-5-phosphate 4-epimerase: LDL79_13945.
4'-Dephosphorylated 1-PEtN-KDO-lipid A <=> H. pylori KDO-lipid A. 4'-Dephosphorylated 1-PEtN-KDO-lipid A + H2O <=> H. pylori KDO-lipid A + (R)-3-(Tetradecanoyloxy)hexadecanoic acid (R12204, EC 3.1.1.-). Catalysed by lipid A 3-O-deacylase: LDL79_15440.
GTP <=> (8S)-3',8-Cyclo-7,8-dihydroguanosine 5'-triphosphate. GTP + S-Adenosyl-L-methionine + Reduced acceptor <=> (8S)-3',8-Cyclo-7,8-dihydroguanosine 5'-triphosphate + 5'-Deoxyadenosine + L-Methionine + Acceptor (R09394, EC 4.1.99.22). Catalysed by GTP 3',8-cyclase: moaA (LDL79_16515).
Precursor Z <=> Molybdopterin. Precursor Z + 2 Thiocarboxy-[sulfur-carrier protein] <=> Molybdopterin + 2 Sulfur-carrier protein (R09395, EC 2.8.1.12). Catalysed by molybdopterin synthase catalytic subunit: LDL79_16505.
Adenylated molybdopterin <=> Molybdoenzyme molybdenum cofactor. Adenylated molybdopterin + Molybdate <=> Molybdoenzyme molybdenum cofactor + AMP + H2O (R09735, EC 2.10.1.1). Catalysed by molybdopterin molybdotransferase: LDL79_16480.
L-Serine <=> Pyruvate. L-Serine <=> Pyruvate + Ammonia (R00220, EC 4.3.1.17, 4.3.1.19). Catalysed by L-serine dehydratase: LDL79_14520; threonine dehydratase: ilvA.
8-Amino-7-(carboxyamino)nonanoate <=> Dethiobiotin. 8-Amino-7-(carboxyamino)nonanoate + ATP <=> Dethiobiotin + ADP + Orthophosphate (R12934, EC 6.3.3.3). Catalysed by dethiobiotin synthetase: bioD.
L-Histidine <=> Hercynine. L-Histidine + 3 S-Adenosyl-L-methionine + H+ <=> Hercynine + 3 S-Adenosyl-L-homocysteine (R01169, EC 2.1.1.44). Catalysed by L-histidine Nalpha-methyltransferase: egtD (LDL79_09230).
UDP-2-acetamido-2-deoxy-alpha-D-ribo-hex-3-uluronate <=> UDP-2-acetamido-3-amino-2,3-dideoxy-alpha-D-glucuronate. UDP-2-acetamido-2-deoxy-alpha-D-ribo-hex-3-uluronate + L-Glutamate <=> UDP-2-acetamido-3-amino-2,3-dideoxy-alpha-D-glucuronate + 2-Oxoglutarate (R10141, EC 2.6.1.98). Catalysed by UDP-2-acetamido-2-deoxy-ribo-hexuluronate aminotransferase: LDL79_09145.
Decaprenol phosphate + UDP-N-acetyl-D-glucosamine <=> GlcNAc-pyrophosphoryldecaprenol. UDP-N-acetyl-D-glucosamine + Decaprenol phosphate <=> UMP + GlcNAc-pyrophosphoryldecaprenol (R12075, EC 2.7.8.35). Catalysed by UDP-GlcNAc:undecaprenyl-phosphate/decaprenyl-phosphate GlcNAc-1-phosphate transferase: LDL79_12640.
Glycerone <=> Glycerone phosphate. ATP + Glycerone <=> ADP + Glycerone phosphate (R01011, EC 2.7.1.29). Catalysed by glycerone kinase: LDL79_14525.
L-Arginine <=> Agmatine. L-Arginine <=> Agmatine + CO2 (R00566, EC 4.1.1.19). Catalysed by arginine decarboxylase: LDL79_10240.
(S)-Malate <=> Pyruvate + CO2. (S)-Malate + NADP+ <=> Pyruvate + CO2 + NADPH + H+ (R00216, EC 1.1.1.40). Catalysed by malate dehydrogenase (oxaloacetate-decarboxylating)(NADP+): LDL79_05315.
Sulfate <=> Adenylyl sulfate. ATP + Sulfate <=> Diphosphate + Adenylyl sulfate (R00529, EC 2.7.7.4). Catalysed by sulfate adenylyltransferase subunit 1: LDL79_09405; sulfate adenylyltransferase subunit 2: cysD (LDL79_09400).
3'-Phosphoadenylyl sulfate <=> Sulfite. Thioredoxin + 3'-Phosphoadenylyl sulfate <=> Thioredoxin disulfide + Sulfite + Adenosine 3',5'-bisphosphate (R02021, EC 1.8.4.8). Catalysed by phosphoadenosine phosphosulfate reductase: LDL79_09395.
Sulfite <=> Hydrogen sulfide. Hydrogen sulfide + 3 NADP+ + 3 H2O <=> Sulfite + 3 NADPH + 3 H+ (R00858, EC 1.8.1.2). Catalysed by sulfite reductase (NADPH) flavoprotein alpha-component: LDL79_04445.
1-Acyl-sn-glycerol 3-phosphate <=> Phosphatidate. Phosphatidate + CoA <=> 1-Acyl-sn-glycerol 3-phosphate + Acyl-CoA (R02241, EC 2.3.1.51). Catalysed by 1-acyl-sn-glycerol-3-phosphate acyltransferase: LDL79_06405, LDL79_06845.
Canthaxanthin <=> Phoenicoxanthin. Canthaxanthin + 2 Reduced ferredoxin + H+ + Oxygen <=> Phoenicoxanthin + 2 Oxidized ferredoxin + H2O (R07568, EC 1.14.15.24). Catalysed by beta-carotene 3-hydroxylase: LDL79_13870.
Phoenicoxanthin <=> Astaxanthin. Phoenicoxanthin + 2 Reduced ferredoxin + H+ + Oxygen <=> Astaxanthin + 2 Oxidized ferredoxin + H2O (R07572, EC 1.14.15.24). Catalysed by beta-carotene 3-hydroxylase: LDL79_13870.
1,6-Anhydro-N-acetyl-beta-muramate <=> N-Acetylmuramic acid 6-phosphate. ATP + 1,6-Anhydro-N-acetyl-beta-muramate + H2O <=> ADP + N-Acetylmuramic acid 6-phosphate (R12755, EC 2.7.1.170). Catalysed by anhydro-N-acetylmuramic acid kinase: LDL79_04945.
Prephenate <=> 3-(4-Hydroxyphenyl)pyruvate. Prephenate + NAD+ <=> 3-(4-Hydroxyphenyl)pyruvate + CO2 + NADH + H+ (R01728, EC 1.3.1.12). Catalysed by prephenate dehydrogenase: LDL79_04860.
Succinate semialdehyde <=> Succinate. Succinate semialdehyde + NAD+ + H2O <=> Succinate + NADH + H+ (R00713, EC 1.2.1.16). Catalysed by succinate-semialdehyde dehydrogenase / glutarate-semialdehyde dehydrogenase: LDL79_00700, LDL79_14345.
Succinate semialdehyde <=> Succinate. Succinate semialdehyde + NADP+ + H2O <=> Succinate + NADPH + H+ (R00714, EC 1.2.1.16, 1.2.1.79). Catalysed by succinate-semialdehyde dehydrogenase / glutarate-semialdehyde dehydrogenase: LDL79_00700, LDL79_14345.
Pectin <=> Pectate. Pectin + n H2O <=> n Methanol + Pectate (R02362, EC 3.1.1.11). Catalysed by pectinesterase: LDL79_12090.
L-Arogenate <=> L-Phenylalanine. L-Arogenate <=> L-Phenylalanine + H2O + CO2 (R00691, EC 4.2.1.51). Catalysed by prephenate dehydratase: LDL79_04870.
L-Glutamate 5-semialdehyde <=> L-Glutamate. L-Glutamate 5-semialdehyde + NADP+ + H2O <=> L-Glutamate + NADPH + H+ (R13148, EC 1.2.1.88). Catalysed by 1-pyrroline-5-carboxylate dehydrogenase: pruA (LDL79_12295).
UDP-N-acetyl-alpha-D-glucosamine <=> UDP-N-acetyl-D-mannosamine (R00420, EC 5.1.3.14). Catalysed by UDP-N-acetylglucosamine 2-epimerase (non-hydrolysing): wecB (LDL79_13750).
Hexadecanoic acid <=> Palmitoyl-CoA. ATP + Hexadecanoic acid + CoA <=> AMP + Palmitoyl-CoA + Diphosphate (R01280, EC 6.2.1.3). Catalysed by long-chain-fatty-acid---CoA ligase: LDL79_00165.
D-Ribose 5-phosphate <=> 5-Phospho-alpha-D-ribose 1-diphosphate. ATP + D-Ribose 5-phosphate <=> AMP + 5-Phospho-alpha-D-ribose 1-diphosphate (R01049, EC 2.7.6.1). Catalysed by ribose-phosphate pyrophosphokinase: LDL79_06095.
2-Oxoadipate <=> Glutaryl-CoA. 2-Oxoadipate + CoA + NAD+ <=> Glutaryl-CoA + CO2 + NADH + H+ (R01933, EC 1.2.1.-). Catalysed by dihydrolipoyl dehydrogenase: lpdA; 2-oxoglutarate dehydrogenase E2 component (dihydrolipoamide succinyltransferase): odhB, LDL79_13765.
Malonyl-[acyl-carrier protein] + Hexadecanoyl-[acp] <=> 3-Oxostearoyl-[acp]. Hexadecanoyl-[acp] + Malonyl-[acyl-carrier protein] <=> 3-Oxostearoyl-[acp] + Acyl-carrier protein + CO2 (R07762, EC 2.3.1.179, 2.3.1.41). Catalysed by 3-oxoacyl-[acyl-carrier-protein] synthase I: LDL79_15940; 3-oxoacyl-[acyl-carrier-protein] synthase II: fabF.
3-Oxostearoyl-[acp] <=> (3R)-3-Hydroxyoctadecanoyl-[acyl-carrier protein]. 3-Oxostearoyl-[acp] + NADPH + H+ <=> (3R)-3-Hydroxyoctadecanoyl-[acyl-carrier protein] + NADP+ (R07763, EC 1.1.1.100). Catalysed by 3-oxoacyl-[acyl-carrier protein] reductase: LDL79_09545, fabG.
(3R)-3-Hydroxyoctadecanoyl-[acyl-carrier protein] <=> (2E)-Octadecenoyl-[acp]. (3R)-3-Hydroxyoctadecanoyl-[acyl-carrier protein] <=> (2E)-Octadecenoyl-[acp] + H2O (R07764, EC 2.3.1.-, 4.2.1.-). Catalysed by 3-hydroxyacyl-[acyl-carrier-protein] dehydratase: LDL79_15935.
(2E)-Octadecenoyl-[acp] <=> Octadecanoyl-[acyl-carrier protein]. (2E)-Octadecenoyl-[acp] + NADH + H+ <=> Octadecanoyl-[acyl-carrier protein] + NAD+ (R07765, EC 1.3.1.9). Catalysed by enoyl-[acyl-carrier protein] reductase I: LDL79_17090; enoyl-[acyl-carrier protein] reductase II: LDL79_03440.
Links beta-Carotene and Zeaxanthin. beta-Carotene + 4 Reduced ferredoxin + 2 H+ + 2 Oxygen <=> Zeaxanthin + 4 Oxidized ferredoxin + 2 H2O (R09747, EC 1.14.15.24). Catalysed by beta-carotene 3-hydroxylase: LDL79_13870.
Acyl-carrier protein <=> Pantetheine 4'-phosphate. Acyl-carrier protein + H2O <=> Pantetheine 4'-phosphate + Apo-[acyl-carrier protein] (R01623, EC 3.1.4.14). Catalysed by acyl carrier protein phosphodiesterase: LDL79_15100.
Hexadecanoyl-[acp] <=> Hexadecenoyl-[acyl-carrier protein]. Hexadecanoyl-[acp] + 2 Reduced ferredoxin + Oxygen + 2 H+ <=> Hexadecenoyl-[acyl-carrier protein] + 2 Oxidized ferredoxin + 2 H2O (R08161, EC 1.14.19.2). Catalysed by acyl-[acyl-carrier protein] desaturase: LDL79_13540.
Acetoacetyl-CoA <=> Acetoacetate. Succinyl-CoA + Acetoacetate <=> Succinate + Acetoacetyl-CoA (R00410, EC 2.8.3.5). Catalysed by 3-oxoacid CoA-transferase subunit A: LDL79_06800; 3-oxoacid CoA-transferase subunit B: LDL79_06790.
Acetoacetyl-CoA <=> (S)-3-Hydroxybutanoyl-CoA. (S)-3-Hydroxybutanoyl-CoA + NADP+ <=> Acetoacetyl-CoA + NADPH + H+ (R01976, EC 1.1.1.157). Catalysed by 3-hydroxybutyryl-CoA dehydrogenase: LDL79_17025.
Propanoyl-CoA <=> Propanoyl phosphate. Propanoyl-CoA + Orthophosphate <=> Propanoyl phosphate + CoA (R00921, EC 2.3.1.8). Catalysed by phosphate acetyltransferase: pta.
Propanoyl-CoA <=> 2-Methylacetoacetyl-CoA. Propanoyl-CoA + Acetyl-CoA <=> CoA + 2-Methylacetoacetyl-CoA (R00927, EC 2.3.1.16). Catalysed by acetyl-CoA acyltransferase: LDL79_00185.
2,5-Dichloro-4-oxohex-2-enedioate <=> 2,5-Dichloro-carboxymethylenebut-2-en-4-olide. 2,5-Dichloro-carboxymethylenebut-2-en-4-olide + H2O <=> 2,5-Dichloro-4-oxohex-2-enedioate (R06835, EC 3.1.1.45). Catalysed by carboxymethylenebutenolidase: LDL79_09990.
L-Glutamate <=> L-Glutamine. L-Glutamine + H2O <=> L-Glutamate + Ammonia (R00256, EC 3.5.1.2, 6.3.5.5). Catalysed by glutaminase: LDL79_11670; carbamoyl-phosphate synthase large subunit: carB; carbamoyl-phosphate synthase small subunit: carA.
